Carbon metabolism - Xanthomonas citri pv. citri MN10
KEGG pathway xcw01200
Organism: Xanthomonas citri pv. citri MN10 (Prokaryotes > Bacteria > other Gammaproteobacteria > Xanthomonas)
Genes are placed on KEGG's reference pathway by orthology. The organism may not use every step.
Class: Pathway map

Carbon metabolism is the most basic aspect of life. This map presents an overall view of central carbon metabolism, where the number of carbons is shown for each compound denoted by a circle, excluding a cofactor (CoA, CoM, THF, or THMPT) that is replaced by an asterisk. The map contains carbon utilization pathways of glycolysis (map00010), pentose phosphate pathway (map00030), and citrate cycle (map00020), and six known carbon fixation pathways (map00710 and map00720) as well as some pathways of methane metabolism (map00680). The six carbon fixation pathways are: (1) reductive pentose phosphate cycle (Calvin cycle) in plants and cyanobacteria that perform oxygenic photosynthesis, (2) reductive citrate cycle in photosynthetic green sulfur bacteria and some chemolithoautotrophs, (3) 3-hydroxypropionate bi-cycle in photosynthetic green nonsulfur bacteria, two variants of 4-hydroxybutyrate pathways in Crenarchaeota called (4) hydroxypropionate-hydroxybutyrate cycle and (5) dicarboxylate-hydroxybutyrate cycle, and (6) reductive acetyl-CoA pathway in methanogenic bacteria.

Pentose phosphate pathway (Pentose phosphate cycle) (module M00004, complete in this genome)
1. beta-D-Glucose 6-phosphate => D-Glucono-1,5-lactone 6-phosphate. beta-D-Glucose 6-phosphate + NADP+ <=> D-Glucono-1,5-lactone 6-phosphate + NADPH + H+ (R02736, EC 1.1.1.363, 1.1.1.49). Catalysed by glucose-6-phosphate 1-dehydrogenase: J162_02220, J162_04213. Alternatively: beta-D-Glucose 6-phosphate + NAD+ <=> D-Glucono-1,5-lactone 6-phosphate + NADH + H+ (R10907, EC 1.1.1.363). Catalysed by glucose-6-phosphate 1-dehydrogenase: J162_02220, J162_04213.
2. D-Glucono-1,5-lactone 6-phosphate => 6-Phospho-D-gluconate. D-Glucono-1,5-lactone 6-phosphate + H2O <=> 6-Phospho-D-gluconate (R02035, EC 3.1.1.31). Catalysed by 6-phosphogluconolactonase: J162_02218.
3. 6-Phospho-D-gluconate => D-Ribulose 5-phosphate. 6-Phospho-D-gluconate + NADP+ <=> D-Ribulose 5-phosphate + CO2 + NADPH + H+ (R01528, EC 1.1.1.44). Catalysed by 6-phosphogluconate dehydrogenase: J162_00797. Alternatively: 6-Phospho-D-gluconate + NAD+ <=> D-Ribulose 5-phosphate + CO2 + NADH + H+ (R10221, EC 1.1.1.343). Catalysed by 6-phosphogluconate dehydrogenase: J162_00797.
4. D-Ribulose 5-phosphate <=> D-Xylulose 5-phosphate (R01529, EC 5.1.3.1). Catalysed by ribulose-phosphate 3-epimerase: J162_00592.
5. From the product of step 3: D-Ribulose 5-phosphate <=> D-Ribose 5-phosphate. D-Ribose 5-phosphate <=> D-Ribulose 5-phosphate (R01056, EC 5.3.1.6). Catalysed by ribose 5-phosphate isomerase A: J162_03577; ribose 5-phosphate isomerase B: J162_00283.
6. D-Ribose 5-phosphate + D-Xylulose 5-phosphate <=> Sedoheptulose 7-phosphate + D-Glyceraldehyde 3-phosphate. Sedoheptulose 7-phosphate + D-Glyceraldehyde 3-phosphate <=> D-Ribose 5-phosphate + D-Xylulose 5-phosphate (R01641, EC 2.2.1.1). Catalysed by transketolase: J162_03535.
7. Sedoheptulose 7-phosphate + D-Glyceraldehyde 3-phosphate <=> D-Erythrose 4-phosphate + D-Fructose 6-phosphate (R08575, EC 2.2.1.2). Catalysed by transaldolase: J162_01025.
8. D-Erythrose 4-phosphate + D-Xylulose 5-phosphate <=> D-Fructose 6-phosphate + D-Glyceraldehyde 3-phosphate. D-Fructose 6-phosphate + D-Glyceraldehyde 3-phosphate <=> D-Erythrose 4-phosphate + D-Xylulose 5-phosphate (R01067, EC 2.2.1.1). Catalysed by transketolase: J162_03535.
9. D-Fructose 6-phosphate <=> alpha-D-Glucose 6-phosphate. alpha-D-Glucose 6-phosphate <=> D-Fructose 6-phosphate (R13199, EC 5.3.1.9). Catalysed by glucose-6-phosphate isomerase: J162_01933.
10. alpha-D-Glucose 6-phosphate <=> beta-D-Glucose 6-phosphate (R02739, EC 5.3.1.9). Catalysed by glucose-6-phosphate isomerase: J162_01933.

Glycolysis (Embden-Meyerhof pathway), glucose => pyruvate (module M00001, complete in this genome)
1. alpha-D-Glucose => alpha-D-Glucose 6-phosphate. ATP + alpha-D-Glucose <=> ADP + alpha-D-Glucose 6-phosphate (R01786, EC 2.7.1.2). Catalysed by glucokinase: J162_02219, J162_03235, J162_03281.
2. alpha-D-Glucose 6-phosphate <=> D-Fructose 6-phosphate. Reaction R13199 (J162_01933), as in step 9 of module M00004.
3. D-Fructose 6-phosphate => D-Fructose 1,6-bisphosphate. ATP + D-Fructose 6-phosphate <=> ADP + D-Fructose 1,6-bisphosphate (R00756, EC 2.7.1.11). Catalysed by ATP-dependent phosphofructokinase / diphosphate-dependent phosphofructokinase: J162_03602.
4. D-Fructose 1,6-bisphosphate <=> Glycerone phosphate + D-Glyceraldehyde 3-phosphate (R01068, EC 4.1.2.13). Catalysed by fructose-bisphosphate aldolase, class I: J162_03507.
5. Glycerone phosphate <=> D-Glyceraldehyde 3-phosphate. D-Glyceraldehyde 3-phosphate <=> Glycerone phosphate (R01015, EC 5.3.1.1). Catalysed by triosephosphate isomerase (TIM): J162_02873.
6. D-Glyceraldehyde 3-phosphate <=> 3-Phospho-D-glyceroyl phosphate. D-Glyceraldehyde 3-phosphate + Orthophosphate + NAD+ <=> 3-Phospho-D-glyceroyl phosphate + NADH + H+ (R01061, EC 1.2.1.12). Catalysed by glyceraldehyde 3-phosphate dehydrogenase (phosphorylating): J162_03515.
7. 3-Phospho-D-glyceroyl phosphate <=> 3-Phospho-D-glycerate. ATP + 3-Phospho-D-glycerate <=> ADP + 3-Phospho-D-glyceroyl phosphate (R01512, EC 2.7.2.3). Catalysed by phosphoglycerate kinase: J162_03510.
8. 3-Phospho-D-glycerate <=> 2-Phospho-D-glycerate. 2-Phospho-D-glycerate <=> 3-Phospho-D-glycerate (R01518, EC 5.4.2.11). Catalysed by 2,3-bisphosphoglycerate-dependent phosphoglycerate mutase: J162_03043.
9. 2-Phospho-D-glycerate <=> Phosphoenolpyruvate. 2-Phospho-D-glycerate <=> Phosphoenolpyruvate + H2O (R00658, EC 4.2.1.11). Catalysed by enolase 1/2/3: J162_01861.
10. Phosphoenolpyruvate => Pyruvate. ATP + Pyruvate <=> ADP + Phosphoenolpyruvate (R00200, EC 2.7.1.40). Catalysed by pyruvate kinase: J162_03508.

Citrate cycle (TCA cycle, Krebs cycle) (module M00009, complete in this genome)
1. Acetyl-CoA + Oxaloacetate <=> Citrate. Citrate + CoA <=> Acetyl-CoA + H2O + Oxaloacetate (R00351, EC 2.3.3.1, 2.3.3.5). Catalysed by citrate synthase: J162_03552; 2-methylcitrate synthase: J162_01268.
2. Citrate => Isocitrate. Citrate <=> cis-Aconitate + H2O (R01325, EC 4.2.1.3). Catalysed by aconitate hydratase: J162_02026; aconitate hydratase 2 / 2-methylisocitrate dehydratase: J162_02029. Then: Isocitrate <=> cis-Aconitate + H2O (R01900, EC 4.2.1.3). Catalysed by aconitate hydratase: J162_02026; aconitate hydratase 2 / 2-methylisocitrate dehydratase: J162_02029. Alternatively: Citrate <=> Isocitrate (R01324, EC 4.2.1.3). Catalysed by aconitate hydratase: J162_02026; aconitate hydratase 2 / 2-methylisocitrate dehydratase: J162_02029.
3. Isocitrate => 2-Oxoglutarate. Isocitrate + NADP+ <=> Oxalosuccinate + NADPH + H+ (R01899, EC 1.1.1.42). Catalysed by isocitrate dehydrogenase: J162_03990. Then: Oxalosuccinate <=> 2-Oxoglutarate + CO2 (R00268, EC 1.1.1.42). Catalysed by isocitrate dehydrogenase: J162_03990. Alternatively: Isocitrate + NADP+ <=> 2-Oxoglutarate + CO2 + NADPH + H+ (R00267, EC 1.1.1.42). Catalysed by isocitrate dehydrogenase: J162_03990. Alternatively: Isocitrate + NAD+ <=> 2-Oxoglutarate + CO2 + NADH + H+ (R00709, EC 1.1.1.41). Catalysed by isocitrate dehydrogenase (NAD+): J162_01169.
4. 2-Oxoglutarate + Enzyme N6-(lipoyl)lysine => [Dihydrolipoyllysine-residue succinyltransferase] S-succinyldihydrolipoyllysine. 2-Oxoglutarate + Thiamin diphosphate <=> 3-Carboxy-1-hydroxypropyl-ThPP + CO2 (R00621, EC 1.2.4.2). Catalysed by 2-oxoglutarate dehydrogenase E1 component: J162_01683. Then: 3-Carboxy-1-hydroxypropyl-ThPP + Enzyme N6-(lipoyl)lysine <=> [Dihydrolipoyllysine-residue succinyltransferase] S-succinyldihydrolipoyllysine + Thiamin diphosphate (R03316, EC 1.2.4.2). Catalysed by 2-oxoglutarate dehydrogenase E1 component: J162_01683. Alternatively: 2-Oxoglutarate + Enzyme N6-(lipoyl)lysine <=> [Dihydrolipoyllysine-residue succinyltransferase] S-succinyldihydrolipoyllysine + CO2 (R01700, EC 1.2.4.2). Catalysed by 2-oxoglutarate dehydrogenase E1 component: J162_01683.
5. [Dihydrolipoyllysine-residue succinyltransferase] S-succinyldihydrolipoyllysine => Succinyl-CoA + Enzyme N6-(dihydrolipoyl)lysine. Succinyl-CoA + Enzyme N6-(dihydrolipoyl)lysine <=> CoA + [Dihydrolipoyllysine-residue succinyltransferase] S-succinyldihydrolipoyllysine (R02570, EC 2.3.1.61). Catalysed by 2-oxoglutarate dehydrogenase E2 component (dihydrolipoamide succinyltransferase): J162_01682.
6. Enzyme N6-(dihydrolipoyl)lysine => Enzyme N6-(lipoyl)lysine. Enzyme N6-(dihydrolipoyl)lysine + NAD+ <=> Enzyme N6-(lipoyl)lysine + NADH + H+ (R07618, EC 1.8.1.4). Catalysed by dihydrolipoyl dehydrogenase: J162_01681, J162_03821.
7. Succinyl-CoA <=> Succinate. ATP + Succinate + CoA <=> ADP + Orthophosphate + Succinyl-CoA (R00405, EC 6.2.1.5). Catalysed by succinyl-CoA synthetase alpha subunit: J162_03399; succinyl-CoA synthetase beta subunit: J162_03400.
8. Succinate <=> Fumarate. Quinone + Succinate <=> Hydroquinone + Fumarate (R02164, EC 1.3.5.1). Catalysed by succinate dehydrogenase flavoprotein subunit: J162_02226; succinate dehydrogenase iron-sulfur subunit: J162_02228; succinate dehydrogenase cytochrome b subunit: J162_02224; succinate dehydrogenase membrane anchor subunit: J162_02225.
9. Fumarate <=> (S)-Malate. (S)-Malate <=> Fumarate + H2O (R01082, EC 4.2.1.2). Catalysed by fumarate hydratase, class I: J162_01603; fumarate hydratase, class II: J162_01690.
10. (S)-Malate <=> Oxaloacetate. (S)-Malate + NAD+ <=> Oxaloacetate + NADH + H+ (R00342, EC 1.1.1.37). Catalysed by malate dehydrogenase: J162_01129.

Methylcitrate cycle (module M00982, complete in this genome)
1. Oxaloacetate + Propanoyl-CoA <=> 2-Methylcitrate. 2-Methylcitrate + CoA <=> Propanoyl-CoA + Oxaloacetate + H2O (R00931, EC 2.3.3.5). Catalysed by 2-methylcitrate synthase: J162_01268.
2. 2-Methylcitrate => 2-Methyl-trans-aconitate. 2-Methylcitrate <=> 2-Methyl-trans-aconitate + H2O (R11263, EC 4.2.1.117). Catalysed by 2-methylcitrate dehydratase (2-methyl-trans-aconitate forming): J162_01269.
3. 2-Methyl-trans-aconitate <=> (Z)-But-2-ene-1,2,3-tricarboxylate (R11264, EC 5.3.3.-). Catalysed by 2-methylaconitate isomerase: J162_01272.
4. (Z)-But-2-ene-1,2,3-tricarboxylate <=> (2S,3R)-3-Hydroxybutane-1,2,3-tricarboxylate. (2S,3R)-3-Hydroxybutane-1,2,3-tricarboxylate <=> (Z)-But-2-ene-1,2,3-tricarboxylate + H2O (R04425, EC 4.2.1.99). Catalysed by aconitate hydratase 2 / 2-methylisocitrate dehydratase: J162_02029.
5. (2S,3R)-3-Hydroxybutane-1,2,3-tricarboxylate <=> Succinate. (2S,3R)-3-Hydroxybutane-1,2,3-tricarboxylate <=> Pyruvate + Succinate (R00409, EC 4.1.3.30). Catalysed by isocitrate/methylisocitrate lyase: J162_00372; methylisocitrate lyase: J162_01267.
6. Succinate <=> Fumarate. Reaction R02164 (J162_02226, J162_02228, J162_02224, J162_02225), as in step 8 of module M00009.
7. Fumarate <=> (S)-Malate. Reaction R01082 (J162_01603, J162_01690), as in step 9 of module M00009.
8. (S)-Malate <=> Oxaloacetate. Reaction R00342 (J162_01129), as in step 10 of module M00009.

Glyoxylate cycle (module M00012, complete in this genome)
1. Acetyl-CoA + Oxaloacetate <=> Citrate. Reaction R00351 (J162_03552, J162_01268), as in step 1 of module M00009.
2. Citrate => cis-Aconitate. Reaction R01325 (J162_02026, J162_02029), as in step 2 of module M00009.
3. cis-Aconitate => Isocitrate. Reaction R01900 (J162_02026, J162_02029), as in step 2 of module M00009.
4. Isocitrate => Glyoxylate. Isocitrate <=> Succinate + Glyoxylate (R00479, EC 4.1.3.1). Catalysed by isocitrate/methylisocitrate lyase: J162_00372.
5. Acetyl-CoA + Glyoxylate <=> (S)-Malate. (S)-Malate + CoA <=> Acetyl-CoA + H2O + Glyoxylate (R00472, EC 2.3.3.9). Catalysed by malate synthase: J162_00371.
6. (S)-Malate <=> Oxaloacetate. Reaction R00342 (J162_01129), as in step 10 of module M00009.

Entner-Doudoroff pathway, glucose-6P => glyceraldehyde-3P + pyruvate (module M00008, complete in this genome)
1. beta-D-Glucose 6-phosphate => D-Glucono-1,5-lactone 6-phosphate. Reaction R02736 (J162_02220, J162_04213), as in step 1 of module M00004.
2. D-Glucono-1,5-lactone 6-phosphate => 6-Phospho-D-gluconate. Reaction R02035 (J162_02218), as in step 2 of module M00004.
3. 6-Phospho-D-gluconate => 2-Dehydro-3-deoxy-6-phospho-D-gluconate. 6-Phospho-D-gluconate <=> 2-Dehydro-3-deoxy-6-phospho-D-gluconate + H2O (R02036, EC 4.2.1.12). Catalysed by phosphogluconate dehydratase: J162_02217.
4. 2-Dehydro-3-deoxy-6-phospho-D-gluconate <=> D-Glyceraldehyde 3-phosphate + Pyruvate (R05605, EC 4.1.2.14). Catalysed by 2-dehydro-3-deoxyphosphogluconate aldolase / (4S)-4-hydroxy-2-oxoglutarate aldolase: J162_02216.

Glycine cleavage system (module M00621, complete in this genome)
1. Glycine + Lipoylprotein <=> [Protein]-S8-aminomethyldihydrolipoyllysine + CO2 (R03425, EC 1.4.4.2). Catalysed by glycine cleavage system P protein (glycine dehydrogenase): J162_01349.
2. [Protein]-S8-aminomethyldihydrolipoyllysine + Tetrahydrofolate <=> Dihydrolipoylprotein + 5,10-Methylenetetrahydrofolate + Ammonia (R04125, EC 2.1.2.10). Catalysed by glycine cleavage system T protein (aminomethyltransferase): J162_03226.
3. Dihydrolipoylprotein => Lipoylprotein. Dihydrolipoylprotein + NAD+ <=> Lipoylprotein + NADH + H+ (R03815, EC 1.8.1.4). Catalysed by dihydrolipoyl dehydrogenase: J162_01681, J162_03821.
4. From the substrate of step 2: Glycine + Tetrahydrofolate => Ammonia + 5,10-Methylenetetrahydrofolate. Glycine + Tetrahydrofolate + NAD+ <=> 5,10-Methylenetetrahydrofolate + Ammonia + CO2 + NADH + H+ (R01221, EC 1.4.1.27). Catalysed by glycine cleavage system P protein (glycine dehydrogenase): J162_01349; dihydrolipoyl dehydrogenase: J162_01681, J162_03821; glycine cleavage system T protein (aminomethyltransferase): J162_03226; glycine cleavage system H protein: J162_03225.

Reductive pentose phosphate cycle (Calvin cycle) (module M00165, partly present)
1. CO2 + D-Ribulose 1,5-bisphosphate => 3-Phospho-D-glycerate. Reaction R00024. No gene is listed for this step.
2. 3-Phospho-D-glycerate <=> 3-Phospho-D-glyceroyl phosphate. Reaction R01512 (J162_03510), as in step 7 of module M00001.
3. 3-Phospho-D-glyceroyl phosphate <=> D-Glyceraldehyde 3-phosphate. Reaction R01061 (J162_03515), as in step 6 of module M00001.
4. D-Glyceraldehyde 3-phosphate <=> Glycerone phosphate. Reaction R01015 (J162_02873), as in step 5 of module M00001.
5. D-Glyceraldehyde 3-phosphate + Glycerone phosphate <=> D-Fructose 1,6-bisphosphate. Reaction R01068 (J162_03507), as in step 4 of module M00001.
6. D-Fructose 1,6-bisphosphate => D-Fructose 6-phosphate. D-Fructose 1,6-bisphosphate + H2O <=> D-Fructose 6-phosphate + Orthophosphate (R00762, EC 3.1.3.11). Catalysed by fructose-1,6-bisphosphatase I: J162_00235.
7. D-Fructose 6-phosphate + D-Glyceraldehyde 3-phosphate <=> D-Erythrose 4-phosphate + D-Xylulose 5-phosphate. Reaction R01067 (J162_03535), as in step 8 of module M00004.
8. D-Erythrose 4-phosphate + Glycerone phosphate => Sedoheptulose 1,7-bisphosphate. Sedoheptulose 1,7-bisphosphate <=> Glycerone phosphate + D-Erythrose 4-phosphate (R01829, EC 4.1.2.13). Catalysed by fructose-bisphosphate aldolase, class I: J162_03507.
9. From the product of step 7: D-Erythrose 4-phosphate + D-Fructose 6-phosphate <=> Sedoheptulose 7-phosphate + D-Glyceraldehyde 3-phosphate. Reaction R08575 (J162_01025), as in step 7 of module M00004.
10. From the product of step 8: Sedoheptulose 1,7-bisphosphate => Sedoheptulose 7-phosphate. Reaction R01845. No gene is listed for this step.
11. Sedoheptulose 7-phosphate + D-Glyceraldehyde 3-phosphate <=> D-Ribose 5-phosphate + D-Xylulose 5-phosphate. Reaction R01641 (J162_03535), as in step 6 of module M00004.
12. D-Ribose 5-phosphate <=> D-Ribulose 5-phosphate. Reaction R01056 (J162_03577, J162_00283), as in step 5 of module M00004.
13. From the product of step 11: D-Xylulose 5-phosphate <=> D-Ribulose 5-phosphate. Reaction R01529 (J162_00592), as in step 4 of module M00004.
14. D-Ribulose 5-phosphate => D-Ribulose 1,5-bisphosphate. Reaction R01523. No gene is listed for this step.

Serine biosynthesis, glycerate-3P => serine (module M00020, partly present)
1. 3-Phospho-D-glycerate => 3-Phosphonooxypyruvate. 3-Phospho-D-glycerate + NAD+ <=> 3-Phosphonooxypyruvate + NADH + H+ (R01513, EC 1.1.1.95). Catalysed by D-3-phosphoglycerate dehydrogenase / 2-oxoglutarate reductase: J162_00132, J162_01988.
2. 3-Phosphonooxypyruvate => O-Phospho-L-serine. O-Phospho-L-serine + 2-Oxoglutarate <=> 3-Phosphonooxypyruvate + L-Glutamate (R04173, EC 2.6.1.52). Catalysed by phosphoserine aminotransferase: J162_01797.
3. O-Phospho-L-serine => L-Serine. Reaction R00582. No gene is listed for this step.

C4-dicarboxylic acid cycle, NADP - malic enzyme type (module M00172, partly present)
1. Phosphoenolpyruvate => Oxaloacetate. Orthophosphate + Oxaloacetate <=> H2O + Phosphoenolpyruvate + CO2 (R00345, EC 4.1.1.31). Catalysed by phosphoenolpyruvate carboxylase: J162_00929.
2. Oxaloacetate <=> (S)-Malate. Reaction R00343. No gene is listed for this step.
3. (S)-Malate <=> Pyruvate + CO2. (S)-Malate + NADP+ <=> Pyruvate + CO2 + NADPH + H+ (R00216, EC 1.1.1.40). Catalysed by malate dehydrogenase (oxaloacetate-decarboxylating)(NADP+): J162_03635.
4. Pyruvate => Phosphoenolpyruvate. Reaction R00206. No gene is listed for this step.

Further reactions
  Acetyl-CoA => Malonyl-CoA. ATP + Acetyl-CoA + HCO3- <=> ADP + Orthophosphate + Malonyl-CoA (R00742, EC 6.4.1.2). Catalysed by acetyl-CoA carboxylase, biotin carboxylase subunit: J162_00647; acetyl-CoA carboxylase carboxyl transferase subunit alpha: J162_01547; acetyl-CoA carboxylase carboxyl transferase subunit beta: J162_02881; acetyl-CoA carboxylase biotin carboxyl carrier protein: J162_00649.
  3-Hydroxypropionyl-CoA => Propenoyl-CoA. 3-Hydroxypropionyl-CoA <=> Propenoyl-CoA + H2O (R03045, EC 4.2.1.17). Catalysed by 3-hydroxyacyl-CoA dehydrogenase / enoyl-CoA hydratase / 3-hydroxybutyryl-CoA epimerase: J162_01458.
  Crotonoyl-CoA <=> (S)-3-Hydroxybutanoyl-CoA. (S)-3-Hydroxybutanoyl-CoA <=> Crotonoyl-CoA + H2O (R03026, EC 4.2.1.150, 4.2.1.17). Catalysed by short-chain-enoyl-CoA hydratase: J162_01732; 3-hydroxyacyl-CoA dehydrogenase / enoyl-CoA hydratase / 3-hydroxybutyryl-CoA epimerase: J162_01458.
  (S)-3-Hydroxybutanoyl-CoA <=> Acetoacetyl-CoA. (S)-3-Hydroxybutanoyl-CoA + NAD+ <=> Acetoacetyl-CoA + NADH + H+ (R01975, EC 1.1.1.35). Catalysed by 3-hydroxyacyl-CoA dehydrogenase / enoyl-CoA hydratase / 3-hydroxybutyryl-CoA epimerase: J162_01458; 3-hydroxyacyl-CoA dehydrogenase: J162_02162.
  Acetoacetyl-CoA <=> Acetyl-CoA. 2 Acetyl-CoA <=> CoA + Acetoacetyl-CoA (R00238, EC 2.3.1.9). Catalysed by acetyl-CoA C-acetyltransferase: J162_00327, J162_01489.
  Pyruvate => Phosphoenolpyruvate. ATP + Pyruvate + H2O <=> AMP + Phosphoenolpyruvate + Orthophosphate (R00199, EC 2.7.9.2). Catalysed by pyruvate, water dikinase: J162_02190.
  Acetoacetyl-CoA <=> (R)-3-Hydroxybutanoyl-CoA. (R)-3-Hydroxybutanoyl-CoA + NADP+ <=> Acetoacetyl-CoA + NADPH + H+ (R01977, EC 1.1.1.36). Catalysed by acetoacetyl-CoA reductase: J162_02562, J162_03653.
  Hydrogen peroxide => Oxygen. 2 Hydrogen peroxide <=> Oxygen + 2 H2O (R00009, EC 1.11.1.6). Catalysed by catalase: J162_01346, J162_04122, J162_04162.
  Glycine => L-Serine. 5,10-Methylenetetrahydrofolate + Glycine + H2O <=> Tetrahydrofolate + L-Serine (R00945, EC 2.1.2.1). Catalysed by glycine hydroxymethyltransferase: J162_00862.
  Acetate => Acetyl-CoA. ATP + Acetate + CoA <=> AMP + Diphosphate + Acetyl-CoA (R00235, EC 6.2.1.1). Catalysed by acetyl-CoA synthetase: J162_04314.
  10-Formyltetrahydrofolate => 5,10-Methenyltetrahydrofolate. 5,10-Methenyltetrahydrofolate + H2O <=> 10-Formyltetrahydrofolate + H+ (R01655, EC 3.5.4.9). Catalysed by methylenetetrahydrofolate dehydrogenase (NADP+) / methenyltetrahydrofolate cyclohydrolase: J162_02450.
  5,10-Methenyltetrahydrofolate => 5,10-Methylenetetrahydrofolate. 5,10-Methylenetetrahydrofolate + NADP+ <=> 5,10-Methenyltetrahydrofolate + NADPH (R01220, EC 1.5.1.5). Catalysed by methylenetetrahydrofolate dehydrogenase (NADP+) / methenyltetrahydrofolate cyclohydrolase: J162_02450.
  5,10-Methylenetetrahydrofolate => 5-Methyltetrahydrofolate. 5-Methyltetrahydrofolate + NAD+ <=> 5,10-Methylenetetrahydrofolate + NADH + H+ (R07168, EC 1.5.1.54). Catalysed by methylenetetrahydrofolate reductase (NADH): J162_00446, J162_00912.
  3-Oxopropanoate => Acetyl-CoA. 3-Oxopropanoate + CoA + NAD+ <=> Acetyl-CoA + CO2 + NADH + H+ (R00705, EC 1.2.1.18, 1.2.1.27). Catalysed by malonate-semialdehyde dehydrogenase (acetylating) / methylmalonate-semialdehyde dehydrogenase: J162_01452.
  3-Oxopropanoate => Acetyl-CoA. 3-Oxopropanoate + CoA + NADP+ <=> Acetyl-CoA + CO2 + NADPH + H+ (R00706, EC 1.2.1.18). Catalysed by malonate-semialdehyde dehydrogenase (acetylating) / methylmalonate-semialdehyde dehydrogenase: J162_01452.
  2-Dehydro-3-deoxy-D-gluconate => 2-Dehydro-3-deoxy-6-phospho-D-gluconate. ATP + 2-Dehydro-3-deoxy-D-gluconate <=> ADP + 2-Dehydro-3-deoxy-6-phospho-D-gluconate (R01541, EC 2.7.1.45). Catalysed by 2-dehydro-3-deoxygluconokinase: J162_00255.
  O-Acetyl-L-serine + Hydrogen sulfide => L-Cysteine. O-Acetyl-L-serine + Hydrogen sulfide <=> L-Cysteine + Acetate (R00897, EC 2.5.1.47). Catalysed by cysteine synthase: J162_03504, J162_03790.
  D-Ribose 5-phosphate <=> 5-Phospho-alpha-D-ribose 1-diphosphate. ATP + D-Ribose 5-phosphate <=> AMP + 5-Phospho-alpha-D-ribose 1-diphosphate (R01049, EC 2.7.6.1). Catalysed by ribose-phosphate pyrophosphokinase: J162_01072.
  Pyruvate => Acetyl-CoA. Pyruvate + CoA + NAD+ <=> Acetyl-CoA + CO2 + NADH + H+ (R00209, EC 1.2.1.104). Catalysed by pyruvate dehydrogenase E1 component: J162_00694; dihydrolipoyl dehydrogenase: J162_01681, J162_03821; pyruvate dehydrogenase E2 component (dihydrolipoyllysine-residue acetyltransferase): J162_03823.
  Crotonoyl-CoA => Butanoyl-CoA. Butanoyl-CoA + NAD+ <=> Crotonoyl-CoA + NADH + H+ (R01171, EC 1.3.1.44). Catalysed by enoyl-[acyl-carrier protein] reductase / trans-2-enoyl-CoA reductase (NAD+): J162_00253.
  2-Oxoglutarate => Succinyl-CoA. 2-Oxoglutarate + CoA + NAD+ <=> Succinyl-CoA + CO2 + NADH + H+ (R08549, EC 1.2.1.105). Catalysed by 2-oxoglutarate dehydrogenase E1 component: J162_01683; dihydrolipoyl dehydrogenase: J162_01681, J162_03821; 2-oxoglutarate dehydrogenase E2 component (dihydrolipoamide succinyltransferase): J162_01682.
  alpha-D-Glucose 6-phosphate <=> beta-D-Fructose 6-phosphate (R02740, EC 5.3.1.9). Catalysed by glucose-6-phosphate isomerase: J162_01933.
  L-Serine => Ammonia + Pyruvate. L-Serine <=> Pyruvate + Ammonia (R00220, EC 4.3.1.17, 4.3.1.19). Catalysed by L-serine dehydratase: J162_03201; threonine dehydratase: J162_00497, J162_03619.
  D-Gluconic acid => 6-Phospho-D-gluconate. ATP + D-Gluconic acid <=> ADP + 6-Phospho-D-gluconate (R01737, EC 2.7.1.12). Catalysed by gluconokinase: J162_04335.
  Formaldehyde => Formate. S-Formylglutathione + H2O <=> Formate + Glutathione (R00527, EC 3.1.2.12). Catalysed by S-formylglutathione hydrolase: J162_00855.
  Formaldehyde => Formate. Glutathione + Formaldehyde <=> S-(Hydroxymethyl)glutathione (R06982, EC 4.4.1.22). Catalysed by S-(hydroxymethyl)glutathione synthase: J162_00854.
  Formaldehyde => Formate. S-(Hydroxymethyl)glutathione + NAD+ <=> S-Formylglutathione + NADH + H+ (R06983, EC 1.1.1.284). Catalysed by S-(hydroxymethyl)glutathione dehydrogenase / alcohol dehydrogenase: J162_00769, J162_00853.
  D-Glucono-1,5-lactone => D-Gluconic acid. D-Glucono-1,5-lactone + H2O <=> D-Gluconic acid (R01519, EC 3.1.1.17). Catalysed by gluconolactonase: J162_00666, J162_04384.

Modules complete in this genome
  Citrate cycle, first carbon oxidation, oxaloacetate => 2-oxoglutarate (M00010)
  Citrate cycle, second carbon oxidation, 2-oxoglutarate => oxaloacetate (M00011)
  Glyoxylate cycle (M00012)
  Glycolysis, core module involving three-carbon compounds (M00002)
  Pentose phosphate pathway (Pentose phosphate cycle) (M00004)
  PRPP biosynthesis, ribose-5P => PRPP (M00005)
  Pentose phosphate pathway, oxidative phase, glucose-6P => ribulose-5P (M00006)
  Glycolysis (Embden-Meyerhof pathway), glucose => pyruvate (M00001)
  Pentose phosphate pathway, non-oxidative phase, fructose-6P => ribose-5P (M00007)
  Entner-Doudoroff pathway, glucose-6P => glyceraldehyde-3P + pyruvate (M00008)
  Citrate cycle (TCA cycle, Krebs cycle) (M00009)
  Glycine cleavage system (M00621)
  CAM (Crassulacean acid metabolism), dark (M00168)
  Pyruvate oxidation, pyruvate => acetyl-CoA (M00307)
  Methylcitrate cycle (M00982)
